Thiamine metabolism in Enterococcus faecalis T19
Subsystem of AGORA2 Enterococcus faecalis T19, a genome-scale metabolic model of Enterococcus faecalis T19, version 2.01. It holds 9 reactions and 10 genes.

reaction | equation | compartment | EC | gene rule | PMID
tRNA uracil 4-sulfurtransferase | Adenylyl-[ThiS protein] + S-sulfanylcysteine-[IscS protein] + Nicotinamide adenine dinucleotide phosphate - reduced ⇌ AMP + HS-[IscS protein] + Nicotinamide adenine dinucleotide phosphate + Thiocarboxy-[ThiS protein] | cytosol | - | 1169300.3.2619_15.peg | -
thiazole phosphate synthesis | ATP + L-cysteine + 1-deoxy-D-xylulose 5-phosphate + L-tyrosine → 4-Hydroxy-benzyl alcohol + 4-Methyl-5-(2-phosphoethyl)-thiazole + L-alanine + AMP + Carbon dioxide + Water + proton + Diphosphate | cytosol | - | unknown genes and (WO7_RS13435 or WO7_RS15020) and unknown genes | -
thiamine-phosphate diphosphorylase | 2-Methyl-4-amino-5-hydroxymethylpyrimidine diphosphate + 4-Methyl-5-(2-phosphoethyl)-thiazole + proton → Diphosphate + Thiamin monophosphate | cytosol | 2.5.1.3 | WO7_RS15980 | -
Thiamine-phosphate diphosphorylase | 2-Methyl-4-amino-5-hydroxymethylpyrimidine diphosphate + 4-Methyl-5-[2-(phosphonooxy)ethyl]-1,3-thiazole-2-carboxylate + 2 proton ⇌ Carbon dioxide + Diphosphate + Thiamin monophosphate | cytosol | - | 1169300.3.2445_5.peg | -
Thiamin Pyrophosphokinase (Ec 2.7.6.2) | ATP + Thiamin → AMP + proton + Thiamine diphosphate | cytosol | 2.7.6.2 | WO7_RS17985 | -
thiaminase | Water + Thiamin → 4-Amino-5-hydroxymethyl-2-methylpyrimidine + 4-Methyl-5-(2-hydroxyethyl)-thiazole + proton | cytosol | 3.5.99.2 | WO7_RS15935 | -
hydroxymethylpyrimidine kinase (ATP) | 4-Amino-5-hydroxymethyl-2-methylpyrimidine + ATP → 4-Amino-2-methyl-5-phosphomethylpyrimidine + ADP + proton | cytosol | 2.7.1.49 | WO7_RS15975 | -
phosphomethylpyrimidine kinase | 4-Amino-2-methyl-5-phosphomethylpyrimidine + ATP → 2-Methyl-4-amino-5-hydroxymethylpyrimidine diphosphate + ADP | cytosol | 2.7.4.7 | 1169300.3.2444_18.peg | -
hydroxyethylthiazole kinase | 4-Methyl-5-(2-hydroxyethyl)-thiazole + ATP → 4-Methyl-5-(2-phosphoethyl)-thiazole + ADP + proton | cytosol | 2.7.1.50 | WO7_RS15985 | -

Genes: WO7_RS15985, WO7_RS15975, 1169300.3.2444_18.peg, 1169300.3.2619_15.peg, WO7_RS13435, WO7_RS15020, WO7_RS17985, WO7_RS15935, WO7_RS15980, 1169300.3.2445_5.peg